Cofactor and Prosthetic Group Biosynthesis in an organism or community that the file does not name
Subsystem of iJL197 (jclachance/iJL208), a genome-scale metabolic model of an organism or community that the file does not name. It holds 16 reactions and 14 genes.

1. dihydrofolate synthase (DHFS), EC 6.3.2.12, 6.3.2.17
   ATP + Dihydropteroate + L-Glutamate → ADP + 7,8-Dihydrofolate + H+ + Phosphate  (cytosol)
   Genes: Mfl060 Closed in the default model.

2. dihydrofolate reductase (DHFR), EC 1.5.1.3
   7,8-Dihydrofolate + H+ + Nicotinamide adenine dinucleotide phosphate - reduced ⇌ Nicotinamide adenine dinucleotide phosphate + 5,6,7,8-Tetrahydrofolate  (cytosol)
   Genes: Mfl383

3. Lipoate-ATP adenylate transferase (LIPATPT), EC 2.7.7.63, 6.3.1.20
   ATP + Lipoate → lipoyl-AMP + Diphosphate  (cytosol)
   Genes: lplA [Mfl038] and lplA [Mfl038]

4. Lipoyl-adenylate protein ligase (LIPAMPL)
   lipoyl-AMP → AMP + lipoate (protein bound)  (cytosol)
   Genes: lplA [Mfl038]

5. methionine adenosyltransferase (METAT), EC 2.5.1.6
   ATP + H2O + L-Methionine → S-Adenosyl-L-methionine + Phosphate + Diphosphate  (cytosol)
   Genes: Mfl240

6. NAD kinase (NADK), EC 2.7.1.23
   ATP + Nicotinamide adenine dinucleotide → ADP + H+ + Nicotinamide adenine dinucleotide phosphate  (cytosol)
   Genes: ppnK [Mfl193]

7. nicotinamidase (NNAM), EC 3.5.1.19
   H2O + Nicotinamide → Nicotinate + Ammonium  (cytosol)
   Genes: Mfl340

8. Nicotinate phosphoribosyltransferase (NAPRT), EC 2.4.2.11
   H+ + Nicotinate + 5-Phospho-alpha-D-ribose 1-diphosphate → Nicotinate D-ribonucleotide + Diphosphate  (cytosol)
   Genes: pncB [Mfl588]

9. nicotinate-nucleotide adenylyltransferase (NNATr), EC 2.7.7.1, 2.7.7.18
   ATP + H+ + Nicotinate D-ribonucleotide ⇌ Deamino-NAD+ + Diphosphate  (cytosol)
   Genes: nadD [Mfl373]

10. NAD synthase (nh3) (NADS1), EC 6.3.1.5, 6.3.5.1
   ATP + Deamino-NAD+ + Ammonium → AMP + H+ + Nicotinamide adenine dinucleotide + Diphosphate  (cytosol)
   Genes: outB [Mfl521]

11. guanosine-3',5'-bis(diphosphate) 3'-diphosphatase (PPGPPDP), EC 3.1.7.2
   H2O + Guanosine 3',5'-bis(diphosphate) → GDP + Diphosphate  (cytosol)
   Genes: Mfl278 Closed in the default model.

12. Pantetheine-phosphate adenylyltransferase (PTPATi), EC 2.7.7.3
   ATP + H+ + Pantetheine 4'-phosphate ⇌ Dephospho-CoA + Diphosphate  (cytosol)

13. dephospho-CoA kinase (DPCOAK), EC 2.7.1.24
   ATP + Dephospho-CoA → ADP + Coenzyme A + H+  (cytosol)
   Genes: Mfl281

14. riboflavin kinase (RBFK), EC 2.7.1.26
   ATP + Riboflavin → ADP + FMN + H+  (cytosol)
   Genes: Mfl283 and yaaC [Mfl334]

15. FMN adenylyltransferase (FMNAT), EC 2.7.7.2
   ATP + FMN + H+ → Flavin adenine dinucleotide oxidized + Diphosphate  (cytosol)
   Genes: Mfl283 and yaaC [Mfl334]

16. thiamine diphosphokinase (TMDPK), EC 2.7.6.2
   ATP + Thiamin → AMP + H+ + Thiamine diphosphate  (cytosol)
   Genes: Mfl224